E. coli pyk5h (JBEI/jqmm): Putative
Organism: Escherichia coli str. K-12 substr. MG1655
3 reactions and 5 genes.

- N Acetyl D mannosamine + ATP → N Acetyl D mannosamine 6 phosphate + ADP + H in the cytosol. N-acetyl-D-mannosamine kinase (EC 2.7.1.60), encoded by nanK [b3222].
- N Acetyl D mannosamine 6 phosphate → N Acetyl D glucosamine 6 phosphate in the cytosol. AMANAPE, encoded by nanE [b3223].
- ATP + CO2 + Ammonium → ADP + Carbamoyl phosphate + 2 H in the cytosol. CBMK, encoded by ybcF [b0521] or yqeA [b2874] or yahI [b0323].

Genes: nanE, nanK, ybcF, yqeA, yahI